One subsystem of EMBL GEMs Bacillus simplex SH B26, a genome-scale metabolic model of Bacillus simplex SH B26: 15 reactions and 14 genes.
The model file names no subsystems; reactions are grouped by the subsystem or pathway that their identifiers have in BiGG, VMH, KEGG or MetaCyc, so a group may be only a fragment of its pathway.

1. Aldehyde dehydrogenase  propanal  NAD
   H2O + NAD+ + Propanal → 2 H+ + NADH + Propionate (n-C3:0)  (cytosol)
   Genes: WP_061462174.1 or WP_061466047.1

2. Aldehyde dehydrogenase  aminoacetaldehyde  NAD
   H2O + NAD+ + Aminoacetaldehyde → Glycine + H+ + NADH  (cytosol)
   Genes: WP_061462174.1 or WP_061466047.1

3. Aldehyde dehydrogenase  hexanal  NAD, EC 1.2.1.3, 1.2.1.36, 1.2.1.48
   H2O + NAD+ + Hexanal → 2 H+ + Hexanoate (n-C6:0) + NADH  (cytosol)
   Genes: WP_061462174.1 or WP_061466047.1

4. Arabinose reductase, EC 1.1.1.2, 1.1.1.21
   L-Arabinose + H+ + NADPH ⇌ NADP+ + L Arabinitol  (cytosol)
   Genes: WP_061464473.1

5. FORAMD, EC 3.5.1.49
   H2O + Formamide → Formate + Ammonium  (cytosol)

6. Galactarate dehydratase, EC 4.2.1.42
   D Galactarate → H2O + 5 Dehydro 4 deoxy D glucarate  (cytosol)
   Genes: WP_061466179.1

7. 5 dehydro 4 deoxyglucarate aldolase, EC 4.1.2.20
   5 Dehydro 4 deoxy D glucarate → Pyruvate + 2 Hydroxy 3 oxopropanoate  (cytosol)

8. 2 hydroxy 3 oxopropionate reductase  NAD, EC 1.1.1, 1.1.1.60
   (R)-Glycerate + NAD+ ⇌ H+ + NADH + 2 Hydroxy 3 oxopropanoate  (cytosol)
   Genes: WP_061466013.1

9. Glucarate dehydratase, EC 4.2.1.40
   D-Glucarate → H2O + 5 Dehydro 4 deoxy D glucarate  (cytosol)
   Genes: WP_061464595.1

10. Gluconokinase, EC 2.7.1.12
   ATP + D Gluconate → 6-Phospho-D-gluconate + ADP + H+  (cytosol)
   Genes: WP_061461209.1

11. Inositol catabolic reactions  lumped
   ATP + 2-Inosose → ADP + Dihydroxyacetone phosphate + 2 H+ + Malonate semialdehyde  (cytosol)

12. Maltodextrin glucosidase  dextrin
   2 H2O + Dextrin → 2 D-Glucose  (cytosol)
   Genes: WP_061465505.1

13. Salicin 6 phosphate glucohydrolase, EC 3.2.1.86
   H2O + Salicin 6-phosphate → D-Glucose 6-phosphate + 2 Hydroxymethyl phenol  (cytosol)
   Genes: WP_061462154.1 or WP_061462491.1

14. Succinate dehydrogenase
   FADH2 [cytosol] + 2 H+ [extracellular space] + Menaquinone 7 [cytosol] → FAD [cytosol] + 2 H+ [cytosol] + Menaquinol 7 [cytosol]
   Genes: WP_061464304.1 and WP_061464305.1 and WP_061464306.1

15. Tartrate decarboxylase, EC 4.1.1.73
   H+ + L-tartrate → CO2 + (R)-Glycerate  (cytosol)
   Genes: WP_061464469.1

Subsystem: Carbohydrates and related molecules